One subsystem of Diaphorobacter-nitroreducens (paromita98/RECONSTRUCTION-OF-GENOME-SCALE-METABOLIC-MODEL), a genome-scale metabolic model of Diaphorobacter nitroreducens: 5 reactions.

- Glucose-1-phosphate ⇌ D-glucose-6-phosphate in the cytosol. alpha-D-Glucose 1-phosphate 1,6-phosphomutase (EC 5.4.2.2, 2.7.5.1), no gene assigned.
- Ribose 1-phosphate ⇌ ribose-5-phosphate in the cytosol. D-Ribose 1,5-phosphomutase (EC 5.4.2.2, 2.7.5.1), no gene assigned.
- alpha-D-Hexose 1-phosphate ⇌ alpha-D-Hexose 6-phosphate in the cytosol. alpha-D-Hexose 1-phosphate 1,6-phosphomutase (EC 5.4.2.2, 2.7.5.1), no gene assigned.
- Glucose-1-phosphate ⇌ beta-D-Glucose 6-phosphate in the cytosol. alpha-D-glucose 1,6-phosphomutase (EC 5.4.2.2, 2.7.5.1), no gene assigned.
- Ribose 1-phosphate ⇌ alpha-D-Ribose 5-phosphate in the cytosol. D-Ribose 1,5-phosphomutase (EC 5.4.2.2, 2.7.5.1), no gene assigned.

Subsystem: starch degradation V